One subsystem of AGORA2 Escherichia coli AI27, a genome-scale metabolic model of Escherichia coli AI27, version 2.01: 32 reactions and 49 genes.

- 2-Dehydro-3-deoxy-L-pentonate ⇌ glycolaldehyde + Pyruvate in the cytosol. 2-dehydro-3-deoxy-D-pentonate aldolase, encoded by WP_001198699.1.
- 2-Dehydro-3-deoxy-D-fuconate ⇌ (R)-lactaldehyde + Pyruvate in the cytosol. 2-Dehydro-3-deoxy-D-fuconate glycolaldehyde, encoded by WP_001198699.1.
- H+ + (R)-lactaldehyde + NADH ⇌ (R)-propane-1,2-diol + NAD+ in the cytosol. lacaldehyde reductase (R-propane-1,2-diol forming) (EC 1.1.1.77), encoded by WP_000013588.1 or ECAI27_RS12260.
- H+ + (R)-lactaldehyde + NADPH ⇌ (R)-propane-1,2-diol + NADP+ in the cytosol. Lacaldehyde reductase (R-propane-1,2-diol forming), NADPH (EC 1.1.1.21), encoded by WP_001058807.1.
- D-ribulose 5-phosphate(2-) ⇌ D-Arabinose 5-phosphate in the cytosol. arabinose-5-phosphate isomerase (EC 5.3.1.13), encoded by ECAI27_RS14040 or ECAI27_RS10545.
- D-Arabinose + ATP ⇌ ADP + D-Arabinose 5-phosphate + H+ in the cytosol. ATP:D-arabinose 5-phosphotransferase, encoded by ECAI27_RS16780.
- L-arabinitol + NAD+ ⇌ L-arabinose + H+ + NADH in the cytosol. L-Arabitol:NAD+ 1-oxidoreductase, encoded by WP_001058807.1.
- L-arabinitol + NADP+ ⇌ L-arabinose + H+ + NADPH in the cytosol. L-arabinitol:NADP oxidoreductase (EC 1.1.1.21), encoded by WP_001058807.1.
- L-arabinose ⇌ L-Ribulose in the cytosol. L-arabinose isomerase (EC 5.3.1.4), encoded by (ECAI27_RS03355 or WP_000151734.1) or (ECAI27_RS09120 or ECAI27_RS09060 or WP_001170701.1 or ECAI27_RS17755).
- D-Altronate → 2-Dehydro-3-deoxy-D-gluconate + H2O in the cytosol. altronate hydrolase (EC 4.2.1.7), encoded by WP_001199376.1 or ECAI27_RS04035.
- 2-Dehydro-3-deoxy-D-gluconate + ATP → 2-Dehydro-3-deoxy-D-gluconate 6-phosphate + ADP + H+ in the cytosol. 2-dehydro-3-deoxygluconokinase (EC 2.7.1.178, 2.7.1.45), encoded by ECAI27_RS05470.
- 2-Dehydro-3-deoxy-D-gluconate + NAD+ ⇌ 2,5-Diketo-3-deoxy-D-gluconate + H+ + NADH in the cytosol. 2-deoxy-D-gluconate 3-dehydrogenase, encoded by ECAI27_RS10540 or WP_000603518.1.
- 2-Deoxy-D-gluconate + NAD+ ⇌ 3-Dehydro-2-deoxy-D-gluconate + H+ + NADH in the cytosol. 2-deoxy-D-gluconate 3-dehydrogenase, encoded by WP_000603518.1 or ECAI27_RS10540.
- D-ribose ⇌ D-ribulose in the cytosol. D ribose aldose ketose isomerase, encoded by ECAI27_RS18195.
- L-Galactono-1,4-lactone + O2 ⇌ L-ascorbate + Hydrogen peroxide + H+ in the cytosol. L-Galactono-1,4-lactone:oxygen 3-oxidoreductase, encoded by WP_000853970.1.
- gamma-D-Galactonolactone + H2O ⇌ D-Galactonate + H+ in the cytosol. D-Galactono-1,4-lactone hydroxyacylhydrolase, encoded by WP_000635545.1.
- ATP + D-Galacturonate ⇌ ADP + D-Galacturonate 1-phosphate in the cytosol. ATP:D-galacturonate 1-phosphotransferase, encoded by WP_001295424.1.
- D-glucuronate ⇌ D-Fructuronate in the cytosol. glucuronate isomerase (D-glucuronate) (EC 5.3.1.12), encoded by (WP_000187441.1 or ECAI27_RS04040) or WP_000586464.1.
- D-Mannonate + NAD+ ⇌ D-Fructuronate + H+ + NADH in the cytosol. Mannonate oxidoreductase (EC 1.1.1.57), encoded by ECAI27_RS07040 or WP_000848214.1 or ECAI27_RS20605 or WP_000208181.1 or WP_000527797.1.
- D-Galacturonate ⇌ D-Tagaturonate in the cytosol. glucuronate isomerase (D-galacturonate) (EC 5.3.1.12), encoded by (ECAI27_RS04040 or WP_000187441.1) or WP_000586464.1.
- D-Altronate + NAD+ ⇌ H+ + NADH + D-Tagaturonate in the cytosol. tagaturonate reductase (EC 1.1.1.58), encoded by WP_000854624.1 or ECAI27_RS12820.
- 3-keto-L-gulonate-6-phosphate + H+ → CO2 + L-Xylulose 5-phosphate in the cytosol. 3-keto-L-gulonate 6-phosphate decarboxylase (EC 4.1.1.85), encoded by ECAI27_RS21055.
- L-Ribulose 5-phosphate ⇌ L-Xylulose 5-phosphate in the cytosol. L-ribulose-5-phosphate 3-epimerase (EC 5.1.3.22, 5.-.-.-), encoded by 1089445.3.3699_38.peg.
- D-Mannonate → 2-Dehydro-3-deoxy-D-gluconate + H2O in the cytosol. D-mannonate hydrolyase (EC 4.2.1.8), encoded by ECAI27_RS20610 or WP_000438591.1.
- ATP + D-ribulose 5-phosphate(2-) ⇌ ADP + H+ + D-Ribulose 1,5-bisphosphate in the cytosol. ATP:D-ribulose-5-phosphate 1-phosphotransferase (EC 2.7.1.19), encoded by WP_001274684.1 or ECAI27_RS10135.
- L-Ribulose 5-phosphate ⇌ D-xylulose 5-phosphate(2-) in the cytosol. L-ribulose-phosphate 4-epimerase (EC 5.1.3.4), encoded by ECAI27_RS03360 or WP_000888668.1.
- ATP + L-xylulose ⇌ ADP + H+ + L-Xylulose 1-phosphate in the cytosol. Rhamnulokinase (EC 2.7.1.5), encoded by ECAI27_RS02510 or WP_000144052.1.
- UDPglucose ⇌ H2O + UDP-4-dehydro-6-deoxy-D-glucose in the cytosol. UDP-glucose 4,6-hydro-lyase (UDP-4-dehydro-6-deoxy-D-glucose-forming), encoded by WP_000438591.1 or ECAI27_RS20610.
- H2O + 2 NAD+ + UDPglucose ⇌ 3 H+ + 2 NADH + UDP-D-glucuronate in the cytosol. UDPglucoseNAD+ oxidoreductase (EC 1.1.1.22), encoded by ECAI27_RS09130 or WP_000704798.1.
- aldehydo-D-xylose ⇌ D-xylulose in the cytosol. xylose isomerase (EC 5.3.1.5), encoded by (WP_001149581.1 or ECAI27_RS07955) or (ECAI27_RS06305 or WP_000789987.1).
- 3-dehydro-L-gulonate + NADP+ ⇌ (4R,5S)-4,5,6-trihydroxy-2,3-dioxohexanoate + H+ + NADPH in the cytosol. 3-Dehydro-L-gulonate:NAD+ 2-oxidoreductase (EC 1.1.1.130), encoded by ECAI27_RS03715 or ECAI27_RS03715.
- (4R,5S)-4,5,6-trihydroxy-2,3-dioxohexanoate + H+ + NADH → 3-dehydro-L-gulonate + NAD+ in the cytosol. 2,3 dioxo-L-gulonate reductase (EC 1.1.1.-), encoded by ECAI27_RS03715 or ECAI27_RS03715.

Subsystem: Pentose and glucuronate interconversions